One subsystem of EMBL GEMs Bacillus atrophaeus SRCM101359, a genome-scale metabolic model of Bacillus atrophaeus SRCM101359: 20 reactions and 17 genes.
The model file names no subsystems; reactions are grouped by the subsystem or pathway that their identifiers have in BiGG, VMH, KEGG or MetaCyc, so a group may be only a fragment of its pathway.

reaction | equation | compartment | EC | gene rule | PMID
3-hydroxyisobutyryl-CoA hydrolase | H2O + (S)-3-Hydroxyisobutyryl-CoA => CoA + H+ + 3-Hydroxy-2-methylpropanoate | cytosol | 3.1.2.4 | - | -
Acyl CoA dehydrogenase  isobutyryl CoA | O2 + 2 Isobutyryl-CoA => 2 H2O + 2 2-Methylprop-2-enoyl-CoA | cytosol | 1.3.99.2 | AAHT65_RS16985 or AAHT65_RS02285 or WP_088116545.1 | -
Dihydroxy-acid dehydratase (2,3-dihydroxy-3-methylbutanoate) | (R)-2,3-Dihydroxy-3-methylbutanoate => 3-Methyl-2-oxobutanoate + H2O | cytosol | 4.2.1.9 | ilvD | -
2-isopropylmalate synthase | 3-Methyl-2-oxobutanoate + Acetyl-CoA + H2O => 3-Carboxy-3-hydroxy-4-methylpentanoate + CoA + H+ | cytosol | 2.3.3.13 | WP_088117694.1 | -
2-isopropylmalate hydratase | 2-Isopropylmaleate + H2O <=> 3-Carboxy-3-hydroxy-4-methylpentanoate | cytosol | 4.2.1.33 | leuD and WP_088117692.1 | -
Valine dehydrogenase | H2O + NAD+ + L-Valine <=> 3-Methyl-2-oxobutanoate + H+ + NADH + Ammonium | cytosol | 1.4.1.23, 1.4.1.9 | WP_088117546.1 | -
Valine transaminase | 2-Oxoglutarate + L-Valine <=> 3-Methyl-2-oxobutanoate + L-Glutamate | cytosol | 2.6.1.6 | WP_088118239.1 or WP_088118430.1 | -
Valine-pyruvate aminotransferase | 3-Methyl-2-oxobutanoate + L-Alanine => Pyruvate + L-Valine | cytosol | 2.6.1.66 | WP_088118296.1 | -
2-aceto-2-hydroxybutanoate synthase | 2-Oxobutanoate + H+ + Pyruvate => (S)-2-Aceto-2-hydroxybutanoate + CO2 | cytosol | 2.2.1.6 | WP_003326653.1 or (WP_088117695.1 and WP_088117696.1) | -
Ketol-acid reductoisomerase (2-Acetolactate) | (S)-2-Aceto-2-hydroxybutanoate + H+ + NADPH <=> (R)-2,3-Dihydroxy-3-methylpentanoate + NADP+ | cytosol | 1.1.1.86 | WP_010789401.1 | -
Dihydroxy-acid dehydratase (2,3-dihydroxy-3-methylpentanoate) | (R)-2,3-Dihydroxy-3-methylpentanoate => (S)-3-Methyl-2-oxopentanoate + H2O | cytosol | 4.2.1.9 | ilvD | -
Isoleucine transaminase | 2-Oxoglutarate + L-Isoleucine <=> (S)-3-Methyl-2-oxopentanoate + L-Glutamate | cytosol | 2.6.1.42 | WP_088118239.1 or WP_088118430.1 | -
Leucine transaminase | 2-Oxoglutarate + L-Leucine <=> 4-Methyl-2-oxopentanoate + L-Glutamate | cytosol | 2.6.1.67 | WP_088118239.1 or WP_088118430.1 | -
L leucine dehydrogenase | H2O + L-Leucine + NAD+ <=> 4-Methyl-2-oxopentanoate + H+ + NADH + Ammonium | cytosol | 1.4.1.9 | WP_088117546.1 | -
Acetolactate synthase | H+ + 2 Pyruvate => (S)-2-Acetolactate + CO2 | cytosol | 2.2.1.6 | WP_003326653.1 or (WP_088117695.1 and WP_088117696.1) | -
Ketol-acid reductoisomerase (2,3-dihydroxy-3-methylbutanoate) | (R)-2,3-Dihydroxy-3-methylbutanoate + NADP+ <=> (S)-2-Acetolactate + H+ + NADPH | cytosol | 1.1.1.86 | WP_010789401.1 | -
3-isopropylmalate dehydrogenase | 3-Carboxy-2-hydroxy-4-methylpentanoate + NAD+ => 3-Carboxy-4-methyl-2-oxopentanoate + H+ + NADH | cytosol | 1.1.1.85 | WP_088117693.1 | -
2-Oxo-4-methyl-3-carboxypentanoate decarboxylation | 3-Carboxy-4-methyl-2-oxopentanoate + H+ => 4-Methyl-2-oxopentanoate + CO2 | cytosol | 1.1.1.85 | none (spontaneous) | -
3-isopropylmalate dehydratase | 3-Carboxy-2-hydroxy-4-methylpentanoate <=> 2-Isopropylmaleate + H2O | cytosol | 4.2.1.33 | leuD and WP_088117692.1 | -
L-threonine deaminase | L-Threonine => 2-Oxobutanoate + Ammonium | cytosol | 4.3.1.19 | ilvA | -

Genes: WP_003326653.1, WP_088117695.1, WP_088117696.1, AAHT65_RS16985, AAHT65_RS02285, WP_088116545.1, ilvD, WP_088118239.1, WP_088118430.1, WP_088117693.1, leuD, WP_088117692.1, WP_088117694.1, WP_010789401.1, WP_088117546.1, ilvA, WP_088118296.1

Subsystem: Valine, leucine, and isoleucine metabolism